Glycolysis/gluconeogenesis in an organism or community that the file does not name
Subsystem of Aliivibrio_sp_A2_bc49_testmultiplegenomes (TheMEMOLab/SalmonMicrobialGenomeAtlas_SMGA), a genome-scale metabolic model of an organism or community that the file does not name. It holds 35 reactions and 32 genes.

1. 6-phospho-beta-glucosidase, EC 3.2.1.86
   H2O + Salicin 6-phosphate => 2-(Hydroxymethyl)phenol + D-Glucose 6-phosphate  (cytosol)
   Genes: Aliivibrio_sp._A2_bc49__testmultiplegenomes.RAST.CDS.2406

2. Glucose-6-Phosphate Isomerase, EC 5.3.1.9
   D-Glucose 6-phosphate <=> D-Fructose 6-phosphate  (cytosol)
   Genes: Aliivibrio_sp._A2_bc49__testmultiplegenomes.RAST.CDS.2124

3. beta-D-Glucose 6-phosphate ketol-isomerase, EC 5.3.1.9
   beta-D-glucose 6-phosphate <=> D-Fructose 6-phosphate  (cytosol)
   Genes: Aliivibrio_sp._A2_bc49__testmultiplegenomes.RAST.CDS.2124

4. Phosphofructokinase, EC 2.7.1.11
   ATP + D-Fructose 6-phosphate => ADP + D-Fructose 1,6-bisphosphate + H+  (cytosol)
   Genes: Aliivibrio_sp._A2_bc49__testmultiplegenomes.RAST.CDS.2655

5. Fructose-Bisphosphate Aldolase, EC 4.1.2.13
   D-Fructose 1,6-bisphosphate <=> Dihydroxyacetone phosphate + Glyceraldehyde 3-phosphate  (cytosol)
   Genes: Aliivibrio_sp._A2_bc49__testmultiplegenomes.RAST.CDS.1975

6. Triose-Phosphate Isomerase, EC 5.3.1.1
   Dihydroxyacetone phosphate <=> Glyceraldehyde 3-phosphate  (cytosol)
   Genes: Aliivibrio_sp._A2_bc49__testmultiplegenomes.RAST.CDS.2216

7. Glyceraldehyde-3-Phosphate Dehydrogenase, EC 1.2.1.12, 1.2.1.59
   Glyceraldehyde 3-phosphate + NAD+ + phosphate <=> 3-Phospho-D-glyceroyl phosphate + H+ + NADH  (cytosol)
   Genes: Aliivibrio_sp._A2_bc49__testmultiplegenomes.RAST.CDS.1447 or Aliivibrio_sp._A2_bc49__testmultiplegenomes.RAST.CDS.2636

8. Acylphosphatase, EC 3.6.1.7
   3-Phospho-D-glyceroyl phosphate + H2O => 3-Phospho-D-glycerate + H+ + phosphate  (cytosol)
   Genes: Aliivibrio_sp._A2_bc49__testmultiplegenomes.RAST.CDS.786

9. Phosphoglycerate Kinase, EC 2.7.2.3
   3-Phospho-D-glycerate + ATP <=> 3-Phospho-D-glyceroyl phosphate + ADP  (cytosol)
   Genes: Aliivibrio_sp._A2_bc49__testmultiplegenomes.RAST.CDS.1976

10. Phosphoglycerate Mutase, EC 5.4.2.1, 5.4.2.11, 5.4.2.12
   D-Glycerate 2-phosphate <=> 3-Phospho-D-glycerate  (cytosol)
   Genes: Aliivibrio_sp._A2_bc49__testmultiplegenomes.RAST.CDS.2221

11. Fructose-Bisphosphatase, EC 3.1.3.11
   D-Fructose 1,6-bisphosphate + H2O => D-Fructose 6-phosphate + phosphate  (cytosol)
   Genes: Aliivibrio_sp._A2_bc49__testmultiplegenomes.RAST.CDS.2161 or Aliivibrio_sp._A2_bc49__testmultiplegenomes.RAST.CDS.2213

12. Phosphoglucomutase, EC 5.4.2.2, 5.4.2.5, 5.4.2.8
   D-Glucose 1-phosphate <=> D-Glucose 6-phosphate  (cytosol)
   Genes: Aliivibrio_sp._A2_bc49__testmultiplegenomes.RAST.CDS.1563 or Aliivibrio_sp._A2_bc49__testmultiplegenomes.RAST.CDS.1564

13. Salicin 6 phosphate glucohydrolase
   H2O + Salicin 6-phosphate => 2-(Hydroxymethyl)phenol + beta-D-glucose 6-phosphate  (cytosol)
   Genes: Aliivibrio_sp._A2_bc49__testmultiplegenomes.RAST.CDS.2406

14. Arbutin 6-phosphate glucohydrolase, EC 3.2.1.86
   Arbutin 6-phosphate + H2O => D-Glucose 6-phosphate + Hydroquinone  (cytosol)
   Genes: Aliivibrio_sp._A2_bc49__testmultiplegenomes.RAST.CDS.2406

15. Arbutin 6-phosphate glucohydrolase
   Arbutin 6-phosphate + H2O => beta-D-glucose 6-phosphate + Hydroquinone  (cytosol)
   Genes: Aliivibrio_sp._A2_bc49__testmultiplegenomes.RAST.CDS.2406

16. alcohol dehydrogenase (ethanol), EC 1.1.1.1, 1.1.1.71
   Ethanol + NAD+ <=> Acetaldehyde + H+ + NADH  (cytosol)
   Genes: Aliivibrio_sp._A2_bc49__testmultiplegenomes.RAST.CDS.4083 or Aliivibrio_sp._A2_bc49__testmultiplegenomes.RAST.CDS.1441 or Aliivibrio_sp._A2_bc49__testmultiplegenomes.RAST.CDS.4080 or Aliivibrio_sp._A2_bc49__testmultiplegenomes.RAST.CDS.1155

17. Aldehyde Dehydrogenase (Acetaldehyde, NAD), EC 1.2.1.3, 1.2.1.5
   Acetaldehyde + H2O + NAD+ => Acetate + 2 H+ + NADH  (cytosol)
   Genes: Aliivibrio_sp._A2_bc49__testmultiplegenomes.RAST.CDS.592

18. Acetyl Coenzyme A Synthetase, EC 6.2.1.1
   Acetate + ATP + CoA => Acetyl-CoA + AMP + Diphosphate  (cytosol)
   Genes: Aliivibrio_sp._A2_bc49__testmultiplegenomes.RAST.CDS.2620

19. pyruvate dehydrogenase (dihydrolipoamide) reversible, EC 2.3.1.12, 2.3.1.168
   S-Acetyldihydrolipoamide + CoA <=> Acetyl-CoA + dihydrolipoamide  (cytosol)
   Genes: Aliivibrio_sp._A2_bc49__testmultiplegenomes.RAST.CDS.96

20. pyruvate dehydrogenase (dihydrolipoamide dehydrogenase)
   dihydrolipoamide + NAD+ => H+ + lipoamide + NADH  (cytosol)
   Genes: Aliivibrio_sp._A2_bc49__testmultiplegenomes.RAST.CDS.2696 or Aliivibrio_sp._A2_bc49__testmultiplegenomes.RAST.CDS.97

21. Aldehyde Dehydrogenase (Acetaldehyde, NADP), EC 1.2.1.-, 1.2.1.4, 1.2.1.5
   Acetaldehyde + H2O + NADP+ => Acetate + 2 H+ + NADPH  (cytosol)
   Genes: Aliivibrio_sp._A2_bc49__testmultiplegenomes.RAST.CDS.1597 or Aliivibrio_sp._A2_bc49__testmultiplegenomes.RAST.CDS.1707

22. aldehyde dehydrogenase D glyceraldehyde NAD
   D-Glyceraldehyde + H2O + NAD+ => D-glycerate + 2 H+ + NADH  (cytosol)
   Genes: Aliivibrio_sp._A2_bc49__testmultiplegenomes.RAST.CDS.592

23. 6-phospho-beta-glucosidase
   6-Phospho-beta-D-glucosyl-(1,4)-D-glucose + H2O => D-Glucose 6-phosphate + D-glucose  (cytosol)
   Genes: Aliivibrio_sp._A2_bc49__testmultiplegenomes.RAST.CDS.2406

24. aldose 1-epimerase (glucose), reversible
   beta D-glucose <=> D-glucose  (cytosol)
   Genes: Aliivibrio_sp._A2_bc49__testmultiplegenomes.RAST.CDS.3147

25. Enolase, EC 4.2.1.11
   D-Glycerate 2-phosphate <=> H2O + Phosphoenolpyruvate  (cytosol)
   Genes: Aliivibrio_sp._A2_bc49__testmultiplegenomes.RAST.CDS.205

26. Pyruvate Kinase, EC 2.7.1.40
   ADP + H+ + Phosphoenolpyruvate => ATP + Pyruvate  (cytosol)
   Genes: Aliivibrio_sp._A2_bc49__testmultiplegenomes.RAST.CDS.19 or Aliivibrio_sp._A2_bc49__testmultiplegenomes.RAST.CDS.3502

27. phosphoenolpyruvate synthase, EC 2.7.9.2
   ATP + H2O + Pyruvate => AMP + 2 H+ + Phosphoenolpyruvate + phosphate  (cytosol)
   Genes: Aliivibrio_sp._A2_bc49__testmultiplegenomes.RAST.CDS.1107

28. GTP:Pyruvate O2-Phosphotransferase
   GDP + H+ + Phosphoenolpyruvate => GTP + Pyruvate  (cytosol)
   Genes: Aliivibrio_sp._A2_bc49__testmultiplegenomes.RAST.CDS.19 or Aliivibrio_sp._A2_bc49__testmultiplegenomes.RAST.CDS.3502

29. CTP:Pyruvate O2-Phosphotransferase
   CDP + H+ + Phosphoenolpyruvate => CTP + Pyruvate  (cytosol)
   Genes: Aliivibrio_sp._A2_bc49__testmultiplegenomes.RAST.CDS.19 or Aliivibrio_sp._A2_bc49__testmultiplegenomes.RAST.CDS.3502

30. UTP:Pyruvate O2-Phosphotransferase
   H+ + Phosphoenolpyruvate + UDP => Pyruvate + UTP  (cytosol)
   Genes: Aliivibrio_sp._A2_bc49__testmultiplegenomes.RAST.CDS.19 or Aliivibrio_sp._A2_bc49__testmultiplegenomes.RAST.CDS.3502

31. DATP:Pyruvate O2-Phosphotransferase, EC 2.7.1.40
   dADP + H+ + Phosphoenolpyruvate => dATP + Pyruvate  (cytosol)
   Genes: Aliivibrio_sp._A2_bc49__testmultiplegenomes.RAST.CDS.19 or Aliivibrio_sp._A2_bc49__testmultiplegenomes.RAST.CDS.3502

32. DATP:Pyruvate O2-Phosphotransferase
   dGDP + H+ + Phosphoenolpyruvate => dGTP + Pyruvate  (cytosol)
   Genes: Aliivibrio_sp._A2_bc49__testmultiplegenomes.RAST.CDS.3502 or Aliivibrio_sp._A2_bc49__testmultiplegenomes.RAST.CDS.19

33. fructose-1-phosphate kinase, EC 2.7.1.56
   ATP + D-Fructose 1-phosphate => ADP + D-Fructose 1,6-bisphosphate + H+  (cytosol)
   Genes: Aliivibrio_sp._A2_bc49__testmultiplegenomes.RAST.CDS.3882

34. glucose-1-phosphate adenylyltransferase, EC 2.7.7.27
   ATP + D-Glucose 1-phosphate + H+ => ADP alpha-D-glucoside(2-) + Diphosphate  (cytosol)
   Genes: Aliivibrio_sp._A2_bc49__testmultiplegenomes.RAST.CDS.3743

35. Phosphofructokinase, EC 2.7.1.11, 2.7.1.144, 2.7.1.56
   ATP + D-Tagatose 6-phosphate => ADP + H+ + D-Tagatose 1,6-biphosphate  (cytosol)
   Genes: Aliivibrio_sp._A2_bc49__testmultiplegenomes.RAST.CDS.2655

Genes: Aliivibrio_sp._A2_bc49__testmultiplegenomes.RAST.CDS.2406, Aliivibrio_sp._A2_bc49__testmultiplegenomes.RAST.CDS.2620, Aliivibrio_sp._A2_bc49__testmultiplegenomes.RAST.CDS.786, Aliivibrio_sp._A2_bc49__testmultiplegenomes.RAST.CDS.4083, Aliivibrio_sp._A2_bc49__testmultiplegenomes.RAST.CDS.1441, Aliivibrio_sp._A2_bc49__testmultiplegenomes.RAST.CDS.4080, Aliivibrio_sp._A2_bc49__testmultiplegenomes.RAST.CDS.1155, Aliivibrio_sp._A2_bc49__testmultiplegenomes.RAST.CDS.592, Aliivibrio_sp._A2_bc49__testmultiplegenomes.RAST.CDS.1597, Aliivibrio_sp._A2_bc49__testmultiplegenomes.RAST.CDS.1707, Aliivibrio_sp._A2_bc49__testmultiplegenomes.RAST.CDS.205, Aliivibrio_sp._A2_bc49__testmultiplegenomes.RAST.CDS.1975, Aliivibrio_sp._A2_bc49__testmultiplegenomes.RAST.CDS.2161, Aliivibrio_sp._A2_bc49__testmultiplegenomes.RAST.CDS.2213, Aliivibrio_sp._A2_bc49__testmultiplegenomes.RAST.CDS.3882, Aliivibrio_sp._A2_bc49__testmultiplegenomes.RAST.CDS.2124, Aliivibrio_sp._A2_bc49__testmultiplegenomes.RAST.CDS.3147, Aliivibrio_sp._A2_bc49__testmultiplegenomes.RAST.CDS.1447, Aliivibrio_sp._A2_bc49__testmultiplegenomes.RAST.CDS.2636, Aliivibrio_sp._A2_bc49__testmultiplegenomes.RAST.CDS.3743, Aliivibrio_sp._A2_bc49__testmultiplegenomes.RAST.CDS.96, Aliivibrio_sp._A2_bc49__testmultiplegenomes.RAST.CDS.2696, Aliivibrio_sp._A2_bc49__testmultiplegenomes.RAST.CDS.97, Aliivibrio_sp._A2_bc49__testmultiplegenomes.RAST.CDS.2655, Aliivibrio_sp._A2_bc49__testmultiplegenomes.RAST.CDS.1976, Aliivibrio_sp._A2_bc49__testmultiplegenomes.RAST.CDS.2221, Aliivibrio_sp._A2_bc49__testmultiplegenomes.RAST.CDS.1563, Aliivibrio_sp._A2_bc49__testmultiplegenomes.RAST.CDS.1564, Aliivibrio_sp._A2_bc49__testmultiplegenomes.RAST.CDS.1107, Aliivibrio_sp._A2_bc49__testmultiplegenomes.RAST.CDS.19, Aliivibrio_sp._A2_bc49__testmultiplegenomes.RAST.CDS.3502, Aliivibrio_sp._A2_bc49__testmultiplegenomes.RAST.CDS.2216